One subsystem of 2702.338 (emmamglass/bacterialvaginosis_interactions), a genome-scale metabolic model of Gardnerella vaginalis: 3 reactions and 3 genes.
The model file names no subsystems; reactions are grouped by the subsystem or pathway that their identifiers have in BiGG, VMH, KEGG or MetaCyc, so a group may be only a fragment of its pathway.
Gene identifiers with a prefix, such as gvg:HMPREF0421_20576, appear to be sequence matches in KEGG and can belong to other species.

reaction | equation | compartment | EC | gene rule | PMID
D-fructose-6-phosphate D-erythrose-4-phosphate-lyase (adding phosphate, acetyl-phosphate-forming) | 6-O-phosphonato-beta-D-fructofuranose + Phosphate -> H2O + Acetylphosphate + D-Erythrose4-phosphate | cytosol | 4.1.2.22 | gvg:HMPREF0421_20576 | -
Sedoheptulose 1,7-Bisphosphate D-Glyceraldehyde-3-Phosphate-Lyase | D-Erythrose4-phosphate + Glycerone-phosphate <-> Sedoheptulose 1,7-bisphosphate | cytosol | 4.1.2.-, 4.1.2.13 | gva:HMPREF0424_0114 | -
Transketolase, Putative | D-fructose-6-phosphate + Glyceraldehyde3-phosphate <-> D-Xylulose5-phosphate + D-Erythrose4-phosphate | cytosol | 2.2.1.1 | gva:HMPREF0424_0902 | -

Subsystem: Carbon fixation in photosynthetic organisms